Arginine and proline metabolism in Ligilactobacillus murinus DSM 20452 = NBRC 14221
Subsystem of Lactobacillus murinus DSM 20452 = NBRC 14221 (Tjmoutinho/Lactobacillus), a genome-scale metabolic model of Ligilactobacillus murinus DSM 20452 = NBRC 14221. It holds 9 reactions and 6 genes.
The model file names no subsystems; reactions are grouped by the subsystem or pathway that their identifiers have in BiGG, VMH, KEGG or MetaCyc, so a group may be only a fragment of its pathway.

1. ATP:L-glutamate 5-phosphotransferase (rxn00179_c), EC 2.7.2.11
   ATP + L-Glutamate <-> ADP + L-Glutamyl 5-phosphate  (cytosol)
   Genes: 1423772_._4_._peg_._289

2. L-glutamate-5-semialdehyde:NADP+ 5-oxidoreductase (phosphorylating) (rxn02373_c), EC 1.2.1.41
   NADPH + H+ + L-Glutamyl 5-phosphate -> NADP + Phosphate + L-Glutamate5-semialdehyde  (cytosol)
   Genes: 1423772_._4_._peg_._290

3. L-glutamate 5-semialdehyde dehydratase (spontaneous) (rxn02374_c)
   L-Glutamate5-semialdehyde -> H2O + H+ + 1-Pyrroline-5-carboxylate  (cytosol)

4. L-Proline:NADP+ 5-oxidoreductase (rxn00931_c), EC 1.5.1.2
   NADP + L-Proline <-> NADPH + 2 H+ + 1-Pyrroline-5-carboxylate  (cytosol)
   Genes: 1423772_._4_._peg_._1555

5. L-Proline:NAD+ 5-oxidoreductase (rxn00929_c), EC 1.5.1.2
   NAD + L-Proline <-> NADH + 2 H+ + 1-Pyrroline-5-carboxylate  (cytosol)
   Genes: 1423772_._4_._peg_._1555

6. L-ornithine carboxy-lyase (putrescine-forming) (rxn00470_c), EC 4.1.1.17
   Ornithine + H+ -> CO2 + Putrescine  (cytosol)
   Genes: 1423772_._4_._peg_._1496 or 1423772_._4_._peg_._426

7. gamma-glutamyl-gamma aminobutyric acid dehydrogenase (rxn05127_c), EC 1.2.1.-
   H2O + NADP + gamma-glutamyl-gamma-butyraldehyde -> NADPH + 2 H+ + gamma-Glutamyl-GABA  (cytosol)
   Genes: 1423772_._4_._peg_._421

8. 4-aminobutanal:NAD+ 1-oxidoreductase (rxn01851_c), EC 1.2.1.-, 1.2.1.19, 1.2.1.3
   H2O + NAD + 4-Aminobutanal -> NADH + 2 H+ + GABA  (cytosol)
   Genes: 1423772_._4_._peg_._421

9. rxn05126 (rxn05126_c), EC 1.2.1.-
   H2O + NAD + gamma-glutamyl-gamma-butyraldehyde -> NADH + 2 H+ + gamma-Glutamyl-GABA  (cytosol)
   Genes: 1423772_._4_._peg_._421